Porphyrin metabolism - Vibrio anguillarum 775
KEGG pathway van00860
Organism: Vibrio anguillarum 775 (Prokaryotes > Bacteria > other Gammaproteobacteria > Vibrio)
Projected from a reference pathway through KEGG orthologs, so not all of it need apply to this organism.
Class: Metabolism > Metabolism of cofactors and vitamins

Porphyrins are a group of chemical compounds with the backbone ring structure consisting of four linked pyrrole units. Metal complexes of porphyrins, as well as those of corrinoids with the one-carbon shorter ring structure, play important biological roles. They include iron-containing heme, magnesium-containing chlorophyll, nickel-containing coenzyme F430 and cobalt-containing cobamide (such as vitamin B12 coenzyme) as shown in this map.

Heme biosynthesis, plants and bacteria, glutamate => heme (module M00121, complete in this genome):
1. L-Glutamate => L-Glutamyl-tRNA(Glu). tRNA(Glu) + L-Glutamate + ATP <=> L-Glutamyl-tRNA(Glu) + Diphosphate + AMP (R05578, EC 6.1.1.17). Catalysed by glutamyl-tRNA synthetase: VAA_03535.
2. L-Glutamyl-tRNA(Glu) => (S)-4-Amino-5-oxopentanoate. L-Glutamyl-tRNA(Glu) + NADPH + H+ <=> (S)-4-Amino-5-oxopentanoate + tRNA(Glu) + NADP+ (R04109, EC 1.2.1.70). Catalysed by glutamyl-tRNA reductase: VAA_03503.
3. (S)-4-Amino-5-oxopentanoate => 5-Aminolevulinate. 5-Aminolevulinate <=> (S)-4-Amino-5-oxopentanoate (R02272, EC 5.4.3.8). Catalysed by glutamate-1-semialdehyde 2,1-aminomutase: VAA_00785.
4. 5-Aminolevulinate => Porphobilinogen. 2 5-Aminolevulinate <=> Porphobilinogen + 2 H2O (R00036, EC 4.2.1.24). Catalysed by porphobilinogen synthase: VAA_00577.
5. Porphobilinogen => Hydroxymethylbilane. 4 Porphobilinogen + H2O <=> Hydroxymethylbilane + 4 Ammonia (R00084, EC 2.5.1.61). Catalysed by hydroxymethylbilane synthase: VAA_01951.
6. Hydroxymethylbilane => Uroporphyrinogen III. Hydroxymethylbilane <=> Uroporphyrinogen III + H2O (R03165, EC 4.2.1.75). Catalysed by uroporphyrinogen-III synthase: VAA_01950.
7. Uroporphyrinogen III => Coproporphyrinogen III. Uroporphyrinogen III <=> Coproporphyrinogen III + 4 CO2 (R03197, EC 4.1.1.37). Catalysed by uroporphyrinogen decarboxylase: VAA_00347.
8. Coproporphyrinogen III => Protoporphyrinogen IX. Coproporphyrinogen III + Oxygen <=> Protoporphyrinogen IX + 2 CO2 + 2 H2O (R03220, EC 1.3.3.3). Catalysed by coproporphyrinogen III oxidase: VAA_01759. Alternatively: Coproporphyrinogen III + 2 S-Adenosyl-L-methionine <=> Protoporphyrinogen IX + 2 CO2 + 2 L-Methionine + 2 5'-Deoxyadenosine (R06895, EC 1.3.98.3). Catalysed by oxygen-independent coproporphyrinogen III oxidase: VAA_00584.
9. Protoporphyrinogen IX => Protoporphyrin. Protoporphyrinogen IX + 3 Quinone <=> Protoporphyrin + 3 Hydroquinone (R09489, EC 1.3.5.3). Catalysed by menaquinone-dependent protoporphyrinogen oxidase: VAA_00815.
10. Protoporphyrin => Heme. Protoporphyrin + Fe2+ <=> Heme + 2 H+ (R00310, EC 4.98.1.1). Catalysed by protoporphyrin/coproporphyrin ferrochelatase: VAA_02108.

Cobalamin biosynthesis, cobyrinate a,c-diamide => cobalamin (module M00122, complete in this genome):
1. Cob(II)yrinate a,c diamide => Adenosyl cobyrinate a,c diamide. 2 ATP + 2 Cob(II)yrinate a,c diamide + [Reduced NADPH---hemoprotein reductase] <=> 2 Triphosphate + 2 Adenosyl cobyrinate a,c diamide + [Oxidized NADPH---hemoprotein reductase] (R12184, EC 2.5.1.17). Catalysed by cob(I)alamin adenosyltransferase: VAA_02367.
2. Adenosyl cobyrinate a,c diamide => Adenosyl cobyrinate hexaamide. Adenosyl cobyrinate a,c diamide + 4 L-Glutamine + 4 ATP + 4 H2O <=> Adenosyl cobyrinate hexaamide + 4 L-Glutamate + 4 Orthophosphate + 4 ADP (R05225, EC 6.3.5.10). Catalysed by adenosylcobyric acid synthase: VAA_01574.
3. Adenosyl cobyrinate hexaamide => Adenosyl cobinamide. ATP + Adenosyl cobyrinate hexaamide + (R)-1-Aminopropan-2-ol <=> ADP + Orthophosphate + Adenosyl cobinamide (R07302, EC 6.3.1.10). Catalysed by adenosylcobinamide-phosphate synthase: VAA_03698.
4. Adenosyl cobinamide => Adenosyl cobinamide phosphate. Adenosyl cobinamide + ATP <=> Adenosyl cobinamide phosphate + ADP (R05221, EC 2.7.1.156). Catalysed by adenosylcobinamide kinase / adenosylcobinamide-phosphate guanylyltransferase: VAA_03082. Alternatively: Adenosyl cobinamide + GTP <=> Adenosyl cobinamide phosphate + GDP (R06558, EC 2.7.1.156). Catalysed by adenosylcobinamide kinase / adenosylcobinamide-phosphate guanylyltransferase: VAA_03082.
  Alternative to steps 3-4: Adenosyl cobyrinate hexaamide => Adenosyl cobinamide phosphate. Adenosyl cobyrinate hexaamide + D-1-Aminopropan-2-ol O-phosphate + ATP <=> Adenosyl cobinamide phosphate + ADP + Orthophosphate (R06529, EC 6.3.1.10). Catalysed by adenosylcobinamide-phosphate synthase: VAA_03698.
5. Adenosyl cobinamide phosphate => Adenosine-GDP-cobinamide. Adenosyl cobinamide phosphate + GTP <=> Adenosine-GDP-cobinamide + Diphosphate (R05222, EC 2.7.7.62). Catalysed by adenosylcobinamide kinase / adenosylcobinamide-phosphate guanylyltransferase: VAA_03082.
6. New starting compound: Dimethylbenzimidazole => N1-(5-Phospho-alpha-D-ribosyl)-5,6-dimethylbenzimidazole. Nicotinate D-ribonucleotide + Dimethylbenzimidazole <=> Nicotinate + N1-(5-Phospho-alpha-D-ribosyl)-5,6-dimethylbenzimidazole + H+ (R04148, EC 2.4.2.21). Catalysed by nicotinate-nucleotide--dimethylbenzimidazole phosphoribosyltransferase: VAA_03084.
7. N1-(5-Phospho-alpha-D-ribosyl)-5,6-dimethylbenzimidazole => alpha-Ribazole. N1-(5-Phospho-alpha-D-ribosyl)-5,6-dimethylbenzimidazole + H2O <=> alpha-Ribazole + Orthophosphate (R04594, EC 3.1.3.73). Catalysed by alpha-ribazole phosphatase: VAA_03081.
8. Adenosine-GDP-cobinamide + alpha-Ribazole => Cobamide coenzyme. Cobamide coenzyme + GMP <=> Adenosine-GDP-cobinamide + alpha-Ribazole (R05223, EC 2.7.8.26). Catalysed by adenosylcobinamide-GDP ribazoletransferase: VAA_03083.

Siroheme biosynthesis, glutamyl-tRNA => siroheme (module M00846, partly present):
1. L-Glutamyl-tRNA(Glu) => (S)-4-Amino-5-oxopentanoate. Reaction R04109 (VAA_03503), as in step 2 of module M00121.
2. (S)-4-Amino-5-oxopentanoate => 5-Aminolevulinate. Reaction R02272 (VAA_00785), as in step 3 of module M00121.
3. 5-Aminolevulinate => Porphobilinogen. Reaction R00036 (VAA_00577), as in step 4 of module M00121.
4. Porphobilinogen => Hydroxymethylbilane. Reaction R00084 (VAA_01951), as in step 5 of module M00121.
5. Hydroxymethylbilane => Uroporphyrinogen III. Reaction R03165 (VAA_01950), as in step 6 of module M00121.
6. Uroporphyrinogen III => Precorrin 2. 2 S-Adenosyl-L-methionine + Uroporphyrinogen III <=> 2 S-Adenosyl-L-homocysteine + Precorrin 2 (R03194, EC 2.1.1.107). Catalysed by uroporphyrin-III C-methyltransferase: VAA_02710, VAA_01528; uroporphyrin-III C-methyltransferase: VAA_01949.
7. Precorrin 2 => Sirohydrochlorin. Precorrin 2 + NAD+ <=> Sirohydrochlorin + NADH + H+ (R03947, EC 1.3.1.76). Catalysed by precorrin-2 dehydrogenase: VAA_01887.
8. Sirohydrochlorin => Siroheme. Reaction R02864. No gene is listed for this step.

Further reactions:
  Coproporphyrin III => Fe-coproporphyrin III. Fe-coproporphyrin III + 2 H+ <=> Coproporphyrin III + Fe2+ (R11329, EC 4.99.1.9). Catalysed by protoporphyrin/coproporphyrin ferrochelatase: VAA_02108.
  Cob(I)yrinate a,c diamide => Adenosyl cobyrinate a,c diamide. Cob(I)yrinate a,c diamide + ATP <=> Adenosyl cobyrinate a,c diamide + Triphosphate (R05220, EC 2.5.1.17). Catalysed by cob(I)alamin adenosyltransferase: VAA_02367.
  Uroporphyrinogen I => Coproporphyrinogen I. Uroporphyrinogen I <=> Coproporphyrinogen I + 4 CO2 (R04972, EC 4.1.1.37). Catalysed by uroporphyrinogen decarboxylase: VAA_00347.
  Heme => Biliverdin-IX-delta + Fe2+. Heme + 3 Reduced acceptor + 3 Oxygen <=> Biliverdin-IX-delta + CO + Fe2+ + 3 Acceptor + 3 H2O (R11816, EC 1.14.99.58). Catalysed by heme oxygenase (biliverdin-IX-beta and delta-forming): VAA_01391.
  Heme => Biliverdin-IX-beta + Fe2+. Heme + 3 Reduced acceptor + 3 Oxygen <=> Biliverdin-IX-beta + CO + Fe2+ + 3 Acceptor + 3 H2O (R11817, EC 1.14.99.58). Catalysed by heme oxygenase (biliverdin-IX-beta and delta-forming): VAA_01391.
  Cob(I)alamin => Cobamide coenzyme. ATP + Cob(I)alamin <=> Triphosphate + Cobamide coenzyme (R01492, EC 2.5.1.17). Catalysed by cob(I)alamin adenosyltransferase: VAA_02367.
  Cobinamide => Adenosyl cobinamide. ATP + Cobinamide <=> Triphosphate + Adenosyl cobinamide (R07268, EC 2.5.1.17). Catalysed by cob(I)alamin adenosyltransferase: VAA_02367.

Modules complete in this genome:
  Heme biosynthesis, plants and bacteria, glutamate => heme (M00121)
  Cobalamin biosynthesis, cobyrinate a,c-diamide => cobalamin (M00122)
